De Novo Triacylglycerol Biosynthesis TG(18:0/18:2(9Z,12Z)/18:3(9Z,12Z,15Z)) (SMP0086075, PW087094)

Organism: Caenorhabditis elegans
Category: Metabolic

Description:
A triglyceride (TG, triacylglycerol, TAG, or triacylglyceride) is an ester derived from glycerol and three fatty acids. Triglycerides are the main constituents of body fat in humans and other animals, as well as vegetable fat (Wikipedia). De novo biosynthesis of triglycerides is also known as the phosphatidic acid pathway. All membrane-localized enzymes are coloured dark green in the image. First, dihydroxyacetone phosphate (or glycerone phosphate) from glycolysis is used by the cytoplasmic enzyme glycerol-3-phosphate dehydrogenase [NAD(+)] to synthesize sn-glycerol 3-phosphate. Second, the mitochondrial outer membrane enzyme glycerol-3-phosphate acyltransferase esterifies an acyl-group to the sn-1 position of sn-glycerol 3-phosphate to form 1-acyl-sn-glycerol 3-phosphate (lysophosphatidic acid or LPA). The next three steps are localized to the endoplasmic reticulum membrane. The enzyme 1-acyl-sn-glycerol-3-phosphate acyltransferase converts LPA into phosphatidic acid (1,2-diacyl-sn-glycerol 3-phosphate) by esterifying an acyl-group to the sn-2 position of the glycerol backbone. Next, phosphatidate phosphatase catalyzes the conversion of phosphatidic acid into diacylglycerol. Last, the enzyme diacylglycerol O-acyltransferase synthesizes triacylglycerol from diacylglycerol and a fatty acyl-CoA.

Reactions:
1. NADH + Dihydroxyacetone phosphate + Hydrogen Ion => NAD + Glycerol 3-phosphate; catalysed by Glycerol-3-phosphate dehydrogenase [NAD(+)], cytoplasmic (gpdh-2)
2. Stearoyl-CoA + Glycerol 3-phosphate => Coenzyme A + LPA(18:0/0:0); catalysed by Probable glycerol-3-phosphate acyltransferase, mitochondrial (acl-6)
3. Transport: LPA(18:0/0:0) [Mitochondrial Outer Membrane] => LPA(18:0/0:0) [Endoplasmic Reticulum Membrane]
4. Linoleoyl-CoA + LPA(18:0/0:0) => Coenzyme A + PA(18:0/18:2(9Z,12Z)); catalysed by Putative 1-acyl-sn-glycerol-3-phosphate acyltransferase acl-1 (acl-1)
5. Water + PA(18:0/18:2(9Z,12Z)) => DG(18:0/18:2(9Z,12Z)/0:0) + Phosphate; catalysed by LiPIN (Mammalian lipodystrophy associated) homolog (lpin-1)
6. DG(18:0/18:2(9Z,12Z)/0:0) + alpha-Linolenoyl-CoA => Coenzyme A + TG(18:0/18:2(9Z,12Z)/18:3(9Z,12Z,15Z)); catalysed by O-acyltransferase (mboa-2)

Linked pathways:
Glycolysis via Dihydroxyacetone phosphate

Proteins:
Probable glycerol-3-phosphate dehydrogenase 2 (gpdh-2, P34517); O-acyltransferase (mboa-2, Q9NCE1); LiPIN (Mammalian lipodystrophy associated) homolog (lpin-1, Q9XXT5); Putative 1-acyl-sn-glycerol-3-phosphate acyltransferase acl-1 (acl-1, Q93841); Probable glycerol-3-phosphate acyltransferase, mitochondrial (acl-6, Q22949)

Metabolites:
Coenzyme A; DG(18:0/18:2(9Z,12Z)/0:0); Dihydroxyacetone phosphate; Glycerol 3-phosphate; Hydrogen Ion; LPA(18:0/0:0); Linoleoyl-CoA; NAD; NADH; PA(18:0/18:2(9Z,12Z)); Phosphate; Stearoyl-CoA; TG(18:0/18:2(9Z,12Z)/18:3(9Z,12Z,15Z)); Water; alpha-Linolenoyl-CoA